AGORA2 Staphylococcus epidermidis NIHLM040: Fatty acid oxidation
Organism: Staphylococcus epidermidis NIHLM040
23 reactions and 18 genes.

1. acetyl-CoA C-acyltransferase (butanoyl-CoA) (r), EC 2.3.1.16
   Acetyl-CoA + Butanoyl-CoA <=> 3-Oxohexanoyl-CoA + Coenzyme A  (cytosol)
   Genes: (HMPREF9986_RS07210 or HMPREF9986_RS08450) or (WP_002498047.1 or HMPREF9986_RS08450 or WP_002473811.1 or HMPREF9986_RS07210)

2. acetyl-CoA C-acyltransferase (hexanoyl-CoA) (r), EC 2.3.1.16
   Acetyl-CoA + Hexanoyl-CoA (n-C6:0CoA) <=> 3-Oxooctanoyl-CoA + Coenzyme A  (cytosol)
   Genes: HMPREF9986_RS07210 or HMPREF9986_RS08450

3. acetyl-CoA C-acyltransferase (octanoyl-CoA) (r), EC 2.3.1.16
   Acetyl-CoA + Octanoyl-CoA (n-C8:0CoA) <=> 3-Oxodecanoyl-CoA + Coenzyme A  (cytosol)
   Genes: HMPREF9986_RS08450 or HMPREF9986_RS07210

4. acetyl-CoA C-acyltransferase (decanoyl-CoA) (r), EC 2.3.1.16
   Acetyl-CoA + Decanoyl-CoA (n-C10:0CoA) <=> 3-Oxododecanoyl-CoA + Coenzyme A  (cytosol)
   Genes: HMPREF9986_RS08450 or HMPREF9986_RS07210

5. acetyl-CoA C-acyltransferase (dodecanoyl-CoA) (r), EC 2.3.1.16
   Acetyl-CoA + Dodecanoyl-CoA (n-C12:0CoA) <=> 3-Oxotetradecanoyl-CoA + Coenzyme A  (cytosol)
   Genes: HMPREF9986_RS07210 or HMPREF9986_RS08450

6. acetyl-CoA C-acyltransferase (tetradecanoyl-CoA) (r), EC 2.3.1.16
   Acetyl-CoA + Tetradecanoyl-CoA (n-C14:0CoA) <=> 3-oxopalmitoyl-CoA(4-) + Coenzyme A  (cytosol)
   Genes: HMPREF9986_RS07210 or HMPREF9986_RS08450

7. O-Acylcarnitine acylhydrolase
   Water + O-Acylcarnitine <=> R total + L-Carnitine + proton  (cytosol)
   Genes: HMPREF9986_RS02175

8. Acetyl Coenzyme A Carboxylase, EC 6.4.1.2
   Acetyl-CoA + ATP + Bicarbonate => ADP + proton + Malonyl-CoA + hydrogenphosphate  (cytosol)
   Genes: HMPREF9986_RS09630 or HMPREF9986_RS09625

9. Malonyl Coenzyme A-Acp Transacylase, EC 2.3.1.85
   acyl carrier protein + Malonyl-CoA <=> Coenzyme A + Malonyl-[acyl-carrier protein]  (cytosol)
   Genes: HMPREF9986_RS05355 or WP_002473278.1

10. Acetyl Coenzyme A Acp Transacylase, EC 2.3.1.38
   acyl carrier protein + Acetyl-CoA <=> Acetyl-ACP + Coenzyme A  (cytosol)
   Genes: HMPREF9986_RS06445 and HMPREF9986_RS06440

11. fatty-acid-CoA thioesterase (hexadecanoate), EC 3.1.2.2, 3.1.2.22
   Water + Palmitoyl-CoA (n-C16:0CoA) => Coenzyme A + proton + Hexadecanoate (n-C16:0)  (cytosol)
   Genes: WP_002476703.1

12. fatty-acid-CoA thioesterase (octadecanoate), EC 3.1.2.2
   Water + Stearoyl-CoA (n-C18:0CoA) => Coenzyme A + proton + octadecanoate (n-C18:0)  (cytosol)
   Genes: WP_002476703.1

13. fatty-acid-CoA thioesterase (octadecenoate)
   Water + Octadecenoyl-CoA (n-C18:1CoA) => Coenzyme A + proton + octadecenoate (n-C18:1)  (cytosol)
   Genes: WP_002476703.1

14. (3S)-3-Hydroxyacyl-CoA:NAD+ oxidoreductase
   (S)-3-Hydroxyacyl-CoA + Nicotinamide adenine dinucleotide <=> 3-Oxoacyl-CoA + proton + Nicotinamide adenine dinucleotide - reduced  (cytosol)
   Genes: HMPREF9986_RS07950 or WP_002498547.1 or HMPREF9986_RS03825

15. (S)-3-Hydroxybutanoyl-CoA:NADP+ oxidoreductase
   3-Hydroxybutanoyl-CoA + Nicotinamide adenine dinucleotide phosphate <=> Acetoacetyl-CoA + 2 proton + Nicotinamide adenine dinucleotide phosphate - reduced  (cytosol)
   Genes: WP_002473392.1

16. Palmitoyl Coenzyme A Hydrolase, EC 3.1.2.2
   Water + alpha-Linolenoyl-CoA => Coenzyme A + proton + alpha-linolenate  (cytosol)
   Genes: WP_002476703.1

17. Palmitoyl Coenzyme A Hydrolase, EC 3.1.2.2
   Water + timnodonyl coenzyme A => Coenzyme A + proton + timnodonic acid C20:5, n-3  (cytosol)
   Genes: WP_002476703.1

18. Palmitoyl Coenzyme A Hydrolase, EC 3.1.2.2
   cervonyl coenzyme A + Water => Coenzyme A + cervonic acid, C22:6 n-3 + proton  (cytosol)
   Genes: WP_002476703.1

19. Palmitoyl Coenzyme A Hydrolase, EC 3.1.2.2
   Water + linoleic coenzyme A => Coenzyme A + proton + linoleate  (cytosol)
   Genes: WP_002476703.1

20. Palmitoyl Coenzyme A Hydrolase, EC 3.1.2.2
   Water + gamma-linolenoyl-CoA(4-) => Coenzyme A + proton + gamma-linolenate  (cytosol)
   Genes: WP_002476703.1

21. Palmitoyl Coenzyme A Hydrolase, EC 3.1.2.2
   dihomo-gamma-linolenyl coenzyme A + Water => Coenzyme A + dihomo-gamma-linolenic acid (n-6) + proton  (cytosol)
   Genes: WP_002476703.1

22. Palmitoyl Coenzyme A Hydrolase, EC 3.1.2.2
   arachidonoyl-CoA(4-) + Water => arachidonate + Coenzyme A + proton  (cytosol)
   Genes: WP_002476703.1

23. Palmitoyl-CoA:retinol O-acyltransferase
   O2 + Palmitoyl-CoA (n-C16:0CoA) + All-trans-Retinol => Retinyl Palmitate + Coenzyme A + Water  (cytosol)
   Genes: pta [WP_001832032.1] or HMPREF9986_RS08520

Genes: HMPREF9986_RS07210, HMPREF9986_RS08450, WP_002498047.1, WP_002473811.1, HMPREF9986_RS02175, HMPREF9986_RS09630, HMPREF9986_RS09625, HMPREF9986_RS06445, HMPREF9986_RS06440, WP_002476703.1, HMPREF9986_RS07950, WP_002498547.1, HMPREF9986_RS03825, WP_002473392.1, HMPREF9986_RS05355, WP_002473278.1, pta, HMPREF9986_RS08520